One subsystem of GCA_002925905.1 (dienerlab/2026_strain_course), a genome-scale metabolic model of an organism or community that the file does not name: 12 reactions and 8 genes.

- 2 S-Adenosyl-L-methionine + UroporphyrinogenIII <-> H+ + 2 S-Adenosyl-homocysteine + Precorrin 2 in the cytosol. S-Adenosyl-L-methionine:uroporphyrin-III C-methyltransferase (EC 2.1.1.107), encoded by PRDB01000004_1_396 or PRDB01000020_1_48. KEGG R03194; MetaNetX MNXR105137.
- S-Adenosyl-L-methionine + Cobalt-precorrin 3 <-> S-Adenosyl-homocysteine + Cobalt-precorrin 4 in the cytosol. precorrin-3B C17-methyltransferase (EC 2.1.1.272), no gene assigned. KEGG R05809; MetaNetX MNXR96833.
- S-Adenosyl-L-methionine + UroporphyrinogenIII <-> H+ + S-Adenosyl-homocysteine + Precorrin 1 in the cytosol. S-adenosyl-L-methionine:uroporphyrinogen-III C-methyltransferase (EC 2.1.1.107), encoded by PRDB01000004_1_396 or PRDB01000020_1_48. KEGG R07237; MetaNetX MNXR110922.
- S-Adenosyl-L-methionine + Precorrin 1 <-> S-Adenosyl-homocysteine + Precorrin 2 in the cytosol. S-adenosyl-L-methionine:precorrin-1 C-methyltransferase (EC 2.1.1.107), encoded by PRDB01000004_1_396 or PRDB01000020_1_48. KEGG R07238; MetaNetX MNXR110923.
- S-Adenosyl-L-methionine + Cobalt-precorrin 5B <-> S-Adenosyl-homocysteine + Cobalt-precorrin 6 in the cytosol. S-adenosyl-L-methionine:cobalt-precorrin-5B (C1)-methyltransferase (EC 2.1.1.195), encoded by PRDB01000015_1_168. KEGG R07773; MetaNetX MNXR96835.
- S-Adenosyl-L-methionine + Cobalt-precorrin 2 <-> S-Adenosyl-homocysteine + Cobalt-factor III in the cytosol. S-adenosyl-L-methionine:cobalt-factor-II C20-methyltransferase (EC 2.1.1.151), encoded by PRDB01000015_1_176.
- NAD + Precorrin 2 -> 2 H+ + NADH + Sirohydrochlorin in the cytosol. S-Adenosyl-L-methionine:uroporphyrin-III C-methyltransferase (EC 1.3.1.76), encoded by PRDB01000004_1_396 or PRDB01000020_1_48. KEGG R03947; MetaNetX MNXR104373.
- Precorrin 2 + Co2+ -> 3 H+ + Cobalt-precorrin 2 in the cytosol. Cobaltochelatase (EC 4.99.1.3), encoded by PRDB01000015_1_175.
- S-Adenosyl-L-methionine + Cobalt-precorrin 2 -> H+ + S-Adenosyl-homocysteine + Cobalt-precorrin 3 in the cytosol. Cobalt-precorrin-2 C(20)-methyltransferase (EC 2.1.1.151), encoded by PRDB01000015_1_176. MetaNetX MNXR96832.
- 2 H2O + 2 ATP + 2 L-Glutamine + Cobyrinate -> 2 Phosphate + 2 H+ + 2 ADP + 2 L-Glutamate + Cob(II)yrinate diamide in the cytosol. cobyrinate:L-glutamine amido-ligase (ADP-forming) (EC 6.3.5.11), encoded by PRDB01000015_1_165.
- H2O + Cobalt-precorrin 5 <-> H+ + Acetaldehyde + Cobalt-precorrin 5B in the cytosol. cobalt-precorrin 5A acylhydrolase (EC 3.7.1.12), encoded by PRDB01000015_1_172.
- S-Adenosyl-L-methionine + Cobalt-precorrin 7 -> H+ + S-Adenosyl-homocysteine + Cobalt-precorrin 8 in the cytosol. S-adenosyl-L-methionine:precorrin-7 C15-methyltransferase (C-12-decarboxylating) (EC 2.1.1.196), encoded by PRDB01000015_1_170.

Subsystem: cob(II)yrinate a,c-diamide biosynthesis I (early cobalt insertion)